GCA_001314995.1 (dienerlab/2026_strain_course): tRNA charging
Organism: an organism or community that the file does not name
21 reactions and 21 genes.

reaction | equation | compartment | EC | gene rule | PMID
rxn06280_c0: L-Tyrosine:tRNA(Tyr) ligase (AMP-forming) | ATP + L-Tyrosine + tRNA(Tyr) ⇌ H+ + AMP + PPi + L-Tyrosyl-tRNA(Tyr) | cytosol | 6.1.1.1 | CP012938_1_3248 | -
rxn06300_c0: L-Alanine:tRNA(Ala) ligase (AMP-forming) | ATP + L-Alanine + tRNA(Ala) ⇌ H+ + AMP + PPi + L-Alanyl-tRNA | cytosol | 6.1.1.7 | CP012938_1_4205 | -
rxn06432_c0: L-Arginine:tRNA(Arg) ligase (AMP-forming) | ATP + L-Arginine + tRNA(Arg) ⇌ H+ + AMP + PPi + L-Arginyl-tRNA | cytosol | 6.1.1.19 | CP012938_1_2854 | -
rxn06433_c0: L-Aspartate:tRNAAsn ligase (AMP-forming) | ATP + L-Aspartate + tRNA(Asn) → H+ + AMP + PPi + Asp-tRNA(Asn) | cytosol | 6.1.1.23, 6.1.1.12 | CP012938_1_765 | -
rxn06434_c0: L-Asparagine:tRNA(Asn) ligase (AMP-forming) | ATP + L-Asparagine + tRNA(Asn) ⇌ H+ + AMP + PPi + Asn-tRNA(Asn) | cytosol | 6.1.1.22 | CP012938_1_3915 | -
rxn06435_c0: L-Cysteine:tRNA(Cys) ligase (AMP-forming) | ATP + L-Cysteine + tRNA(Cys) ⇌ H+ + AMP + PPi + L-Cysteinyl-tRNA(Cys) | cytosol | 6.1.1.16 | CP012938_1_3420 | -
rxn06437_c0: L-Glutamine:tRNA(Gln) ligase (AMP-forming) | ATP + L-Glutamine + tRNA(Gln) ⇌ H+ + AMP + PPi + Gln-tRNA(Gln) | cytosol | 6.1.1.18 | CP012938_1_1319 | -
rxn06438_c0: Glycine:tRNA(Gly) ligase (AMP-forming) | ATP + Glycine + tRNA(Gly) → H+ + AMP + PPi + Glycyl-tRNA(Gly) | cytosol | 6.1.1.14 | CP012938_1_3645 | -
rxn06439_c0: L-Histidine:tRNA(His) ligase (AMP-forming) | ATP + L-Histidine + tRNA(His) ⇌ H+ + AMP + PPi + L-Histidyl-tRNA(His) | cytosol | 6.1.1.21 | CP012938_1_1869 | -
rxn06440_c0: L-Isoleucine:tRNA(Ile) ligase (AMP-forming) | ATP + L-Isoleucine + tRNA(Ile) → H+ + AMP + PPi + L-Isoleucyl-tRNA(Ile) | cytosol | 6.1.1.5 | CP012938_1_4520 or CP012938_1_808 | -
rxn06441_c0: L-Leucine:tRNA(Leu) ligase (AMP-forming) | ATP + L-Leucine + tRNA(Leu) ⇌ H+ + AMP + PPi + L-Leucyl-tRNA | cytosol | 6.1.1.4 | CP012938_1_3162 | -
rxn06443_c0: L-Methionine:tRNAMet ligase (AMP-forming) | ATP + L-Methionine + tRNA(Met) ⇌ H+ + AMP + PPi + L-Methionyl-tRNA | cytosol | 6.1.1.10 | CP012938_1_2957 | -
rxn06444_c0: L-Phenylalanine:tRNA(Ala) ligase (AMP-forming) | ATP + L-Phenylalanine + tRNA(Phe) ⇌ H+ + AMP + PPi + L-Phenylalanyl-tRNA(Phe) | cytosol | 6.1.1.20 | CP012938_1_1064 and CP012938_1_1718 | -
rxn06445_c0: L-Proline:tRNA(Pro) ligase (AMP-forming) | ATP + L-Proline + tRNA(Pro) ⇌ 2 H+ + AMP + PPi + L-Prolyl-tRNA(Pro) | cytosol | 6.1.1.15 | CP012938_1_705 | -
rxn06446_c0: L-Serine:tRNA(Ser) ligase (AMP-forming) | ATP + L-Serine + tRNA(Ser) ⇌ 2 H+ + AMP + PPi + L-Seryl-tRNA(Ser) | cytosol | 6.1.1.11 | CP012938_1_4467 | -
rxn06447_c0: L-Threonine:tRNA(Thr) ligase (AMP-forming) | ATP + L-Threonine + tRNA(Thr) ⇌ 2 H+ + AMP + PPi + L-Threonyl-tRNA(Thr) | cytosol | 6.1.1.3 | CP012938_1_270 | -
rxn06448_c0: L-Tryptophan -tRNA(Trp) ligase (AMP-forming) | ATP + L-Tryptophan + tRNA(Trp) → H+ + AMP + PPi + L-Tryptophanyl-tRNA(Trp) | cytosol | 6.1.1.2 | CP012938_1_3908 | -
rxn06449_c0: L-Valine:tRNAVal ligase (AMP-forming) | ATP + L-Valine + tRNA(Val) ⇌ H+ + AMP + PPi + L-Valyl-tRNA(Val) | cytosol | 6.1.1.9 | CP012938_1_4520 or CP012938_1_808 | -
rxn06936_c0: L-Aspartate:tRNA(Asp) ligase (AMP-forming) | ATP + L-Aspartate + tRNA(Asp) ⇌ H+ + AMP + PPi + L-Aspartyl-tRNA(Asp) | cytosol | 6.1.1.23, 6.1.1.12 | CP012938_1_765 | -
rxn06937_c0: L-Glutamate:tRNA(Glu) ligase (AMP-forming) | ATP + L-Glutamate + tRNA-Glu → H+ + AMP + PPi + L-Glutamyl-tRNA-Glu | cytosol | 6.1.1.17 | CP012938_1_2758 | -
rxn08857_c0: Lysyl-tRNA synthetase | ATP + L-Lysine + tRNA(Lys) ⇌ H+ + AMP + PPi + L-Lysine-tRNA (Lys) | cytosol | 6.1.1.6 | CP012938_1_2150 | -

Genes: CP012938_1_3248, CP012938_1_4205, CP012938_1_2854, CP012938_1_765, CP012938_1_3915, CP012938_1_3420, CP012938_1_1319, CP012938_1_3645, CP012938_1_1869, CP012938_1_4520, CP012938_1_808, CP012938_1_3162, CP012938_1_2957, CP012938_1_1064, CP012938_1_1718, CP012938_1_705, CP012938_1_4467, CP012938_1_270, CP012938_1_3908, CP012938_1_2758, CP012938_1_2150